Biotin metabolism in Staphylococcus aureus M0367
Subsystem of AGORA2 Staphylococcus aureus M0367, a genome-scale metabolic model of Staphylococcus aureus M0367, version 2.01. It holds 4 reactions and 5 genes.

reaction | equation | compartment | EC | gene rule | PMID
8-amino-7-oxononanoate synthase | L-alanine + H+ + Pimeloyl-CoA <=> 8-Amino-7-oxononanoate + CO2 + CoA | cytosol | 2.3.1.47 | - | -
adenosylmethionine-8-amino-7-oxononanoate transaminase | 8-Amino-7-oxononanoate + S-Adenosyl-L-methionine <=> S-Adenosyl-4-methylthio-2-oxobutanoate + 7,8-Diaminononanoate | cytosol | 2.6.1.62 | 1158526.3.561.peg | -
biotin-carboxyl-carrier-protein:carbon-dioxide ligase (ADP-forming) | Holocarboxylase (biotin covalent bound to Lys residue of apoC) + ATP + Bicarbonate => ADP + Carboxybiotin-carboxyl-carrier protein + H+ + phosphate | cytosol | - | UI1_RS15915 and UI1_RS15235 and UI1_RS15910 and unknown gene | -
Biotin synthase | S-Adenosyl-L-methionine + Dethiobiotin + Sulfur => Biotin + 5-Deoxyadenosine + H+ + L-methionine | cytosol | 2.8.1.6 | 1158526.3.560.peg | -